One subsystem of Gut microbiome atlas model msp_0086, a genome-scale metabolic model of [Clostridium] symbiosum (metagenomic species pangenome msp_0086): 14 reactions.
The model file names no subsystems; reactions are grouped by the subsystem or pathway that their identifiers have in BiGG, VMH, KEGG or MetaCyc, so a group may be only a fragment of its pathway.

- Methylisocitrate -> Pyruvate + Succinate in the cytosol. (2S,3R)-3-Hydroxybutane-1,2,3-tricarboxylate pyruvate-lyase (EC 4.1.3.30), no gene assigned.
- Pyruvate + Malonyl-CoA <-> Acetyl-CoA + Oxaloacetate in the cytosol. Malonyl-CoA:pyruvate carboxyltransferase (EC 2.1.3.1), no gene assigned.
- H2O + 1-Aminocyclopropane-1-carboxylate -> NH3 + 2-Oxobutyrate in the cytosol. 1-Aminocyclopropane-1-carboxylate endolyase (deaminating) (EC 3.5.99.7), no gene assigned.
- NADH + H+ + 2-Oxobutyrate -> NAD + 2-Hydroxybutyrate in the cytosol. 2-Hydroxybutyrate:NAD+ oxidoreductase (EC 1.1.1.27), no gene assigned.
- CoA + 2-Oxobutyrate -> Formate + Propionyl-CoA in the cytosol. Acetyl-CoA:formate C-acetyltransferase (EC 2.3.1.54), no gene assigned.
- Phosphate + H+ + Propionyl-CoA <-> CoA + Propionyl phosphate in the cytosol. acetyl-CoA:phosphate acetyltransferase (EC 2.3.1.8), no gene assigned.
- ADP + Propionyl phosphate -> ATP + H+ + Propionate in the cytosol. ATP:acetate phosphotransferase (EC 2.7.2.1, 2.7.2.15), no gene assigned.
- Propionate + Lactoyl-CoA <-> Propionyl-CoA + L-Lactate in the cytosol. Acetyl-CoA:propanoate CoA-transferase (EC 2.8.3.1), no gene assigned.
- Propionyl-CoA + Electron-transferring flavoprotein <-> Acrylyl-CoA + Reduced electron-transferring flavoprotein in the cytosol. Propanoyl-CoA:(acceptor) 2,3-oxidoreductase (EC 1.3.99.3), no gene assigned.
- Lactoyl-CoA <-> H2O + Acrylyl-CoA in the cytosol. Lactoyl-CoA hydro-lyase (EC 4.2.1.54), no gene assigned.
- CoA + 2-Oxobutyrate + 2 Oxidizedferredoxin <-> CO2 + 2 H+ + Propionyl-CoA + 2 Reducedferredoxin in the cytosol. 2-oxobutanoate:ferredoxin 2-oxidoreductase (CoA-propanoylating) (EC 1.2.7.1, 1.2.7.2), no gene assigned.
- Glycerone-phosphate -> Phosphate + H+ + 2-Oxopropanal in the cytosol. Glycerone-phosphate phospho-lyase (EC 4.2.3.3), no gene assigned.
- NADH + H+ + L-Lactaldehyde -> NAD + 1,2-Propanediol in the cytosol. Propane-1,2-diol:NAD+ oxidoreductase (EC 1.1.1.77), no gene assigned.
- NADH + H+ + Propanal -> NAD + Optal in the cytosol. Propane-1,3-diol:NAD+ 1-oxidoreductase (EC 1.1.1.202), no gene assigned.

Subsystem: Propanoate metabolism